A KEGG organism pathway
Organism: Pseudomonas putida BIRD-1 (Prokaryotes > Bacteria > other Gammaproteobacteria > Pseudomonas)
Derived from the reference map by orthology, which does not show that the pathway is active here.

## Reaction sequence 1
1. D-Fructose 6-phosphate => D-Glucosamine 6-phosphate. L-Glutamine + D-Fructose 6-phosphate <=> L-Glutamate + D-Glucosamine 6-phosphate (R00768, EC 2.6.1.16). Catalysed by glutamine---fructose-6-phosphate transaminase (isomerizing): glmS (PPUBIRD1_0055).
2. D-Glucosamine 6-phosphate => alpha-D-Glucosamine 1-phosphate. alpha-D-Glucosamine 1-phosphate <=> D-Glucosamine 6-phosphate (R02060, EC 5.4.2.10). Catalysed by phosphoglucosamine mutase: glmM (PPUBIRD1_4418).
3. alpha-D-Glucosamine 1-phosphate => N-Acetyl-alpha-D-glucosamine 1-phosphate. Acetyl-CoA + alpha-D-Glucosamine 1-phosphate <=> CoA + N-Acetyl-alpha-D-glucosamine 1-phosphate (R05332, EC 2.3.1.157). Catalysed by bifunctional UDP-N-acetylglucosamine pyrophosphorylase / glucosamine-1-phosphate N-acetyltransferase: glmU (PPUBIRD1_0057).
4. N-Acetyl-alpha-D-glucosamine 1-phosphate => UDP-N-acetyl-alpha-D-glucosamine. UTP + N-Acetyl-alpha-D-glucosamine 1-phosphate <=> Diphosphate + UDP-N-acetyl-alpha-D-glucosamine (R00416, EC 2.7.7.23). Catalysed by bifunctional UDP-N-acetylglucosamine pyrophosphorylase / glucosamine-1-phosphate N-acetyltransferase: glmU.
5. UDP-N-acetyl-alpha-D-glucosamine => UDP-N-acetyl-3-(1-carboxyvinyl)-D-glucosamine. Phosphoenolpyruvate + UDP-N-acetyl-alpha-D-glucosamine <=> UDP-N-acetyl-3-(1-carboxyvinyl)-D-glucosamine + Orthophosphate (R00660, EC 2.5.1.7). Catalysed by UDP-N-acetylglucosamine 1-carboxyvinyltransferase: murA (PPUBIRD1_1017).
6. UDP-N-acetyl-3-(1-carboxyvinyl)-D-glucosamine => UDP-N-acetylmuramate. UDP-N-acetylmuramate + NAD+ <=> UDP-N-acetyl-3-(1-carboxyvinyl)-D-glucosamine + NADH + H+ (R03191, EC 1.3.1.98). Catalysed by UDP-N-acetylmuramate dehydrogenase: PPUBIRD1_3720. Alternatively: UDP-N-acetylmuramate + NADP+ <=> UDP-N-acetyl-3-(1-carboxyvinyl)-D-glucosamine + NADPH + H+ (R03192, EC 1.3.1.98). Catalysed by UDP-N-acetylmuramate dehydrogenase: PPUBIRD1_3720.

## Reaction sequence 2
1. D-Ribulose 5-phosphate => D-Arabinose 5-phosphate. D-Arabinose 5-phosphate <=> D-Ribulose 5-phosphate (R01530, EC 5.3.1.13). Catalysed by arabinose-5-phosphate isomerase: PPUBIRD1_1010, PPUBIRD1_3813.
2. D-Arabinose 5-phosphate => 3-Deoxy-D-manno-octulosonate 8-phosphate. 3-Deoxy-D-manno-octulosonate 8-phosphate + Orthophosphate <=> Phosphoenolpyruvate + D-Arabinose 5-phosphate + H2O (R03254, EC 2.5.1.55). Catalysed by 2-dehydro-3-deoxyphosphooctonate aldolase (KDO 8-P synthase): kdsA (PPUBIRD1_3810), kdsA_2 (PPUBIRD1_4004).
3. 3-Deoxy-D-manno-octulosonate 8-phosphate => 3-Deoxy-D-manno-octulosonate. 3-Deoxy-D-manno-octulosonate 8-phosphate + H2O <=> 3-Deoxy-D-manno-octulosonate + Orthophosphate (R03350, EC 3.1.3.45). Catalysed by 3-deoxy-D-manno-octulosonate 8-phosphate phosphatase (KDO 8-P phosphatase): PPUBIRD1_1009.
4. 3-Deoxy-D-manno-octulosonate => CMP-3-deoxy-D-manno-octulosonate. CTP + 3-Deoxy-D-manno-octulosonate <=> Diphosphate + CMP-3-deoxy-D-manno-octulosonate (R03351, EC 2.7.7.38). Catalysed by 3-deoxy-manno-octulosonate cytidylyltransferase (CMP-KDO synthetase): PPUBIRD1_3722, PPUBIRD1_3811.

## Reaction sequence 3
1. D-Glucose 1-phosphate => dTDP-glucose. dTTP + D-Glucose 1-phosphate <=> Diphosphate + dTDP-glucose (R02328, EC 2.7.7.24). Catalysed by glucose-1-phosphate thymidylyltransferase: PPUBIRD1_3825.
2. dTDP-glucose => dTDP-4-oxo-6-deoxy-D-glucose. dTDP-glucose <=> dTDP-4-oxo-6-deoxy-D-glucose + H2O (R06513, EC 4.2.1.46). Catalysed by dTDP-glucose 4,6-dehydratase: PPUBIRD1_3827.
3. dTDP-4-oxo-6-deoxy-D-glucose <=> dTDP-4-dehydro-beta-L-rhamnose (R06514, EC 5.1.3.13). Catalysed by dTDP-4-dehydrorhamnose 3,5-epimerase: PPUBIRD1_0292.
4. dTDP-4-dehydro-beta-L-rhamnose => dTDP-L-rhamnose. dTDP-L-rhamnose + NADP+ <=> dTDP-4-dehydro-beta-L-rhamnose + NADPH + H+ (R02777, EC 1.1.1.133). Catalysed by dTDP-4-dehydrorhamnose reductase: PPUBIRD1_0541, PPUBIRD1_3826.

## Reaction sequence 4
1. Sedoheptulose 7-phosphate <=> D-glycero-alpha-D-manno-Heptose 7-phosphate (R09769, EC 5.3.1.28). Catalysed by D-sedoheptulose 7-phosphate isomerase: gmhA (PPUBIRD1_4239).
2. D-glycero-alpha-D-manno-Heptose 7-phosphate => D-glycero-alpha-D-manno-Heptose 1,7-bisphosphate. D-glycero-alpha-D-manno-Heptose 7-phosphate + ATP <=> D-glycero-alpha-D-manno-Heptose 1,7-bisphosphate + ADP (R09770, EC 2.7.1.168). Catalysed by D-glycero-alpha-D-manno-heptose-7-phosphate kinase: PPUBIRD1_1475.
3. D-glycero-alpha-D-manno-Heptose 1,7-bisphosphate => D-glycero-alpha-D-manno-Heptose 1-phosphate. D-glycero-alpha-D-manno-Heptose 1,7-bisphosphate + H2O <=> D-glycero-alpha-D-manno-Heptose 1-phosphate + Orthophosphate (R09771, EC 3.1.3.83). Catalysed by D-glycero-D-manno-heptose 1,7-bisphosphate phosphatase: PPUBIRD1_0088.
4. D-glycero-alpha-D-manno-Heptose 1-phosphate => GDP-D-glycero-alpha-D-manno-heptose. D-glycero-alpha-D-manno-Heptose 1-phosphate + GTP <=> GDP-D-glycero-alpha-D-manno-heptose + Diphosphate (R09772, EC 2.7.7.71). Catalysed by D-glycero-alpha-D-manno-heptose 1-phosphate guanylyltransferase: PPUBIRD1_1474.

## Reaction sequence 5
1. 1,6-Anhydro-N-acetyl-beta-muramate => N-Acetylmuramic acid 6-phosphate. ATP + 1,6-Anhydro-N-acetyl-beta-muramate + H2O <=> ADP + N-Acetylmuramic acid 6-phosphate (R12755, EC 2.7.1.170). Catalysed by anhydro-N-acetylmuramic acid kinase: PPUBIRD1_0471.
2. N-Acetylmuramic acid 6-phosphate => N-Acetylmuramate. N-Acetylmuramic acid 6-phosphate + H2O <=> N-Acetylmuramate + Orthophosphate (R11785, EC 3.1.3.105). Catalysed by N-acetyl-D-muramate 6-phosphate phosphatase: PPUBIRD1_3849.
3. N-Acetylmuramate => N-Acetylmuramic acid alpha-1-phosphate. N-Acetylmuramate + ATP <=> N-Acetylmuramic acid alpha-1-phosphate + ADP (R11024, EC 2.7.1.221). Catalysed by N-acetylmuramate 1-kinase: PPUBIRD1_0443.
4. N-Acetylmuramic acid alpha-1-phosphate => UDP-N-acetylmuramate. N-Acetylmuramic acid alpha-1-phosphate + UTP <=> UDP-N-acetylmuramate + Diphosphate (R11025, EC 2.7.7.99). Catalysed by N-acetyl-alpha-D-muramate 1-phosphate uridylyltransferase: PPUBIRD1_0444.

## Reaction sequence 6
1. alpha-D-Glucose => alpha-D-Glucose 6-phosphate. ATP + alpha-D-Glucose <=> ADP + alpha-D-Glucose 6-phosphate (R01786, EC 2.7.1.2). Catalysed by glucokinase: glk (PPUBIRD1_1061).
2. alpha-D-Glucose 6-phosphate => D-Glucose 1-phosphate. D-Glucose 1-phosphate <=> alpha-D-Glucose 6-phosphate (R00959, EC 5.4.2.2). Catalysed by phosphoglucomutase: PPUBIRD1_2214; phosphomannomutase / phosphoglucomutase: PPUBIRD1_5082.
3. D-Glucose 1-phosphate => UDP-glucose. UTP + D-Glucose 1-phosphate <=> Diphosphate + UDP-glucose (R00289, EC 2.7.7.9). Catalysed by UTP--glucose-1-phosphate uridylyltransferase: galU (PPUBIRD1_1959).

## Reaction sequence 7
1. UDP-N-acetyl-alpha-D-glucosamine => UDP-2-acetamido-4-dehydro-2,6-dideoxyglucose. UDP-N-acetyl-alpha-D-glucosamine <=> UDP-2-acetamido-4-dehydro-2,6-dideoxyglucose + H2O (R10266, EC 4.2.1.135). Catalysed by UDP-N-acetylglucosamine 4,6-dehydratase: PPUBIRD1_3828.
2. UDP-2-acetamido-4-dehydro-2,6-dideoxyglucose => UDP-2-acetamido-2,6-dideoxy-alpha-D-glucose. UDP-2-acetamido-4-dehydro-2,6-dideoxyglucose + NADPH + H+ <=> UDP-2-acetamido-2,6-dideoxy-alpha-D-glucose + NADP+ (R12556, EC 1.1.1.426). Catalysed by UDP-N-acetyl-alpha-D-quinovosamine dehydrogenase: wbpV (PPUBIRD1_3830). Alternatively: UDP-2-acetamido-4-dehydro-2,6-dideoxyglucose + NADH + H+ <=> UDP-2-acetamido-2,6-dideoxy-alpha-D-glucose + NAD+ (R12760, EC 1.1.1.426). Catalysed by UDP-N-acetyl-alpha-D-quinovosamine dehydrogenase: wbpV.

## Reaction sequence 8
1. D-Fructose 6-phosphate <=> D-Mannose 6-phosphate. D-Mannose 6-phosphate <=> D-Fructose 6-phosphate (R00772, EC 5.3.1.8). Catalysed by mannose-1-phosphate guanylyltransferase / mannose-6-phosphate isomerase: algA (PPUBIRD1_4284).
2. D-Mannose 6-phosphate <=> D-Mannose 1-phosphate (R01818, EC 5.4.2.8). Catalysed by phosphomannomutase / phosphoglucomutase: PPUBIRD1_5082.
3. D-Mannose 1-phosphate => GDP-mannose. GTP + D-Mannose 1-phosphate <=> Diphosphate + GDP-mannose (R00885, EC 2.7.7.13). Catalysed by mannose-1-phosphate guanylyltransferase / mannose-6-phosphate isomerase: algA.

## Reaction sequence 9 (genes listed for only part of it)
1. Sedoheptulose 7-phosphate <=> D-glycero-beta-D-manno-Heptose 7-phosphate (R05645, EC 5.3.1.28). Catalysed by D-sedoheptulose 7-phosphate isomerase: gmhA.
2. D-glycero-beta-D-manno-Heptose 7-phosphate => D-glycero-beta-D-manno-Heptose 1,7-bisphosphate. ATP + D-glycero-beta-D-manno-Heptose 7-phosphate <=> ADP + D-glycero-beta-D-manno-Heptose 1,7-bisphosphate (R05646, EC 2.7.1.167). Catalysed by D-beta-D-heptose 7-phosphate kinase / D-beta-D-heptose 1-phosphate adenosyltransferase: PPUBIRD1_4717.
3. D-glycero-beta-D-manno-Heptose 1,7-bisphosphate => D-glycero-beta-D-manno-Heptose 1-phosphate. D-glycero-beta-D-manno-Heptose 1,7-bisphosphate + H2O <=> D-glycero-beta-D-manno-Heptose 1-phosphate + Orthophosphate (R05647, EC 3.1.3.82). Catalysed by D-glycero-D-manno-heptose 1,7-bisphosphate phosphatase: PPUBIRD1_0088.
4. D-glycero-beta-D-manno-Heptose 1-phosphate => ADP-D-glycero-beta-D-manno-heptose. ATP + D-glycero-beta-D-manno-Heptose 1-phosphate <=> Diphosphate + ADP-D-glycero-beta-D-manno-heptose (R05644, EC 2.7.7.70). Catalysed by D-beta-D-heptose 7-phosphate kinase / D-beta-D-heptose 1-phosphate adenosyltransferase: PPUBIRD1_4717.
5. ADP-D-glycero-beta-D-manno-heptose => ADP-L-glycero-beta-D-manno-heptose. Reaction R05176. No gene is listed for this step.

## Reaction sequence 10 (genes listed for only part of it)
1. D-Glucose 1-phosphate => CDP-glucose. CTP + D-Glucose 1-phosphate <=> Diphosphate + CDP-glucose (R00956, EC 2.7.7.33). Catalysed by glucose-1-phosphate cytidylyltransferase: PPUBIRD1_1471.
2. CDP-glucose => CDP-4-dehydro-6-deoxy-D-glucose. CDP-glucose <=> CDP-4-dehydro-6-deoxy-D-glucose + H2O (R02426, EC 4.2.1.45). Catalysed by CDP-glucose 4,6-dehydratase: PPUBIRD1_1472.
3. CDP-4-dehydro-6-deoxy-D-glucose => CDP-4-dehydro-3,6-dideoxy-D-glucose. CDP-4-dehydro-3,6-dideoxy-D-glucose + NAD+ + H2O <=> CDP-4-dehydro-6-deoxy-D-glucose + NADH + H+ (R03391, EC 1.17.1.1). Catalysed by CDP-4-dehydro-6-deoxyglucose reductase, E3: PPUBIRD1_5008; CDP-4-dehydro-6-deoxyglucose reductase, E1: PPUBIRD1_1473. Alternatively: CDP-4-dehydro-3,6-dideoxy-D-glucose + NADP+ + H2O <=> CDP-4-dehydro-6-deoxy-D-glucose + NADPH + H+ (R03392, EC 1.17.1.1). Catalysed by CDP-4-dehydro-6-deoxyglucose reductase, E3: PPUBIRD1_5008; CDP-4-dehydro-6-deoxyglucose reductase, E1: PPUBIRD1_1473.
4. CDP-4-dehydro-3,6-dideoxy-D-glucose => CDP-3,6-dideoxy-D-glucose. Reaction R04265. No gene is listed for this step.
5. CDP-3,6-dideoxy-D-glucose => CDP-3,6-dideoxy-D-mannose. Reaction R04266. No gene is listed for this step.

## Further reactions
  UDP-N-acetyl-alpha-D-glucosamine => UDP-2-acetamido-2,6-dideoxy-beta-L-arabino-hexos-4-ulose. UDP-N-acetyl-alpha-D-glucosamine <=> UDP-2-acetamido-2,6-dideoxy-beta-L-arabino-hexos-4-ulose + H2O (R09697, EC 4.2.1.115). Catalysed by UDP-N-acetylglucosamine 4,6-dehydratase: PPUBIRD1_3833.
  UDP-glucose => UDP-glucuronate. UDP-glucose + H2O + 2 NAD+ <=> UDP-glucuronate + 2 NADH + 2 H+ (R00286, EC 1.1.1.22). Catalysed by UDPglucose 6-dehydrogenase: PPUBIRD1_2809.
  UDP-N-acetyl-alpha-D-glucosamine <=> UDP-N-acetyl-D-mannosamine (R00420, EC 5.1.3.14). Catalysed by UDP-N-acetylglucosamine 2-epimerase (non-hydrolysing): wecB (PPUBIRD1_3800).
  UDP-glucose <=> UDP-alpha-D-galactose (R00291, EC 5.1.3.2). Catalysed by UDP-glucose 4-epimerase: PPUBIRD1_0542, PPUBIRD1_2604.
  GDP-mannose => GDP-D-mannuronate. GDP-mannose + H2O + 2 NAD+ <=> GDP-D-mannuronate + 2 NADH + 2 H+ (R00880, EC 1.1.1.132). Catalysed by GDP-mannose 6-dehydrogenase: PPUBIRD1_4273.
  alpha-D-Glucose 6-phosphate <=> D-Fructose 6-phosphate (R13199, EC 5.3.1.9). Catalysed by glucose-6-phosphate isomerase: pgi (PPUBIRD1_4402).
  N-Acetyl-D-glucosamine => N-Acetyl-alpha-D-glucosamine 1-phosphate. N-Acetyl-D-glucosamine + ATP <=> N-Acetyl-alpha-D-glucosamine 1-phosphate + ADP (R08968, EC 2.7.1.162, 2.7.1.-). Catalysed by N-acetylmuramate 1-kinase: PPUBIRD1_0443.
  D-Fructose => D-Fructose 6-phosphate. ATP + D-Fructose <=> ADP + D-Fructose 6-phosphate (R00760, EC 2.7.1.4). Catalysed by fructokinase: PPUBIRD1_2475.

The pathway described above: Biosynthesis of nucleotide sugars - Pseudomonas putida BIRD-1
KEGG pathway ppb01250
Class: Pathway map

## Modules complete in this genome
  CMP-KDO biosynthesis, ribulose-5P => CMP-KDO (M00063)
  UDP-Glc biosynthesis, Glc => UDP-Glc (M00549)
  dTDP-L-Rha biosynthesis, Glc-1P => dTDP-L-Rha (M00793)
  UDP-GlcNAc biosynthesis, prokaryotes, Fru-6P => UDP-GlcNAc (M00909)
  UDP-MurNAc biosynthesis, Fru-6P => UDP-MurNAc (M00995)
  GDP-DDmanHep biosynthesis, sedoheptulose-7P => GDP-DDmanHep (M01028)
  UDP-QuiNAc biosynthesis, UDP-GlcNAc => UDP-QuiNAc (M01009)
  UDP-MurNAc biosynthesis, anhMurNAc => UDP-MurNAc (M00996)
  GDP-Man biosynthesis, Fru-6P => GDP-Man (M01000)
